Exchange/demand reactions in Homo sapiens (part 3 of 6)
Subsystem of ecModel (SysBioChalmers/EnzymeConstrained_humanModels), a genome-scale metabolic model of Homo sapiens. It holds 1431 reactions and 10 genes.

reaction | equation | compartment | EC | gene rule | PMID
EX_fad[e]_REV: Exchange of Flavin Adenine Dinucleotide Oxidized (reversible) | FAD [boundary] => FAD [extracellular] | several | - | - | -
EX_coa[e]_REV: Exchange of Coenzyme A (reversible) | CoA [boundary] => CoA [extracellular] | several | - | - | -
EX_ahcys[e]_REV: Exchange of S-Adenosyl-L-Homocysteine (reversible) | SAH [boundary] => SAH [extracellular] | several | - | - | -
EX_amet[e]_REV: Exchange of S-Adenosyl-L-Methionine (reversible) | SAM [boundary] => SAM [extracellular] | several | - | - | -
EX_ppi[e]_REV: Exchange of Ppi (reversible) | PPi [boundary] => PPi [extracellular] | several | - | - | -
EX_nh4[e]_REV: Exchange of Ammonia  (reversible) | NH4+ [boundary] => NH4+ [extracellular] | several | - | - | -
arm_r1402: Glycogenin Protein Assembly (arm) | 22 alanine + 12 arginine + 12 asparagine + 26 aspartate + 1400 ATP + 6 cysteine + 15 glutamate + 14 glutamine + 18 glycine + 1400 H2O + 9 histidine + 12 isoleucine + 39 leucine + 18 lysine + 8 methionine + 20 phenylalanine + 15 proline + 31 serine + 25 threonine + 7 tryptophan + 13 tyrosine + 28 valine => pmet_r1402 | cytosol | - | GYG2 or GYG1 | -
r1402No1: Glycogenin Protein Assembly (No1) | 0.015179 prot_O15488 [extracellular] + pmet_r1402 [cytosol] => 1050 ADP [cytosol] + 350 AMP [cytosol] + glycogenin [cytosol] + 1050 Pi [cytosol] + 350 PPi [cytosol] | several | - | GYG2 | -
r1402No2: Glycogenin Protein Assembly (No2) | 0.015179 prot_P46976 [extracellular] + pmet_r1402 [cytosol] => 1050 ADP [cytosol] + 350 AMP [cytosol] + glycogenin [cytosol] + 1050 Pi [cytosol] + 350 PPi [cytosol] | several | - | GYG1 | -
ACER12rNo1: Alkaline Ceramidase 1 (Acer1) Or Alkaline Ceramidase 3 (Acer3) (No1) | H2O [endoplasmic reticulum] + dihydroceramide pool [endoplasmic reticulum] + 1.6614e-07 prot_Q9NUN7 [extracellular] => sphinganine [endoplasmic reticulum] + R Total [endoplasmic reticulum] | several | - | ACER3 | -
ACER21gNo1: Alkaline Ceramidase 2 (Acer2) Or Alkaline Ceramidase 3 (Acer3) (No1) | ceramide pool [Golgi apparatus] + H2O [Golgi apparatus] + 1.6614e-07 prot_Q9NUN7 [extracellular] => sphingosine [Golgi apparatus] + R Total [Golgi apparatus] | several | - | ACER3 | -
HMR_7108 | benzo[a]pyrene [extracellular] => benzo[a]pyrene [boundary] | several | - | - | -
HMR_7108_REV: (reversible) | benzo[a]pyrene [boundary] => benzo[a]pyrene [extracellular] | several | - | - | -
HMR_7110 | naphthalene [extracellular] => naphthalene [boundary] | several | - | - | -
HMR_7110_REV: (reversible) | naphthalene [boundary] => naphthalene [extracellular] | several | - | - | -
HMR_7112 | aflatoxin B1 [extracellular] => aflatoxin B1 [boundary] | several | - | - | -
HMR_7112_REV: (reversible) | aflatoxin B1 [boundary] => aflatoxin B1 [extracellular] | several | - | - | -
HMR_7114 | trichloroethene [extracellular] => trichloroethene [boundary] | several | - | - | -
HMR_7114_REV: (reversible) | trichloroethene [boundary] => trichloroethene [extracellular] | several | - | - | -
HMR_7116 | bromobenzene [extracellular] => bromobenzene [boundary] | several | - | - | -
HMR_7116_REV: (reversible) | bromobenzene [boundary] => bromobenzene [extracellular] | several | - | - | -
HMR_7118 | 7,12-dimethylbenz[a]anthracene [extracellular] => 7,12-dimethylbenz[a]anthracene [boundary] | several | - | - | -
HMR_7118_REV: (reversible) | 7,12-dimethylbenz[a]anthracene [boundary] => 7,12-dimethylbenz[a]anthracene [extracellular] | several | - | - | -
HMR_7120 | 4-(n-nitrosomethylamino)-1-(3-pyridyl)-1-butanone [extracellular] => 4-(n-nitrosomethylamino)-1-(3-pyridyl)-1-butanone [boundary] | several | - | - | -
HMR_7120_REV: (reversible) | 4-(n-nitrosomethylamino)-1-(3-pyridyl)-1-butanone [boundary] => 4-(n-nitrosomethylamino)-1-(3-pyridyl)-1-butanone [extracellular] | several | - | - | -
HMR_7122 | 1-nitronaphthalene [extracellular] => 1-nitronaphthalene [boundary] | several | - | - | -
HMR_7122_REV: (reversible) | 1-nitronaphthalene [boundary] => 1-nitronaphthalene [extracellular] | several | - | - | -
HMR_7124 | 1,1-dichloroethylene [extracellular] => 1,1-dichloroethylene [boundary] | several | - | - | -
HMR_7124_REV: (reversible) | 1,1-dichloroethylene [boundary] => 1,1-dichloroethylene [extracellular] | several | - | - | -
HMR_7126 | 1,2-dibromoethane [extracellular] => 1,2-dibromoethane [boundary] | several | - | - | -
HMR_7126_REV: (reversible) | 1,2-dibromoethane [boundary] => 1,2-dibromoethane [extracellular] | several | - | - | -
HMR_9024 | chylomicron [extracellular] => chylomicron [boundary] | several | - | - | -
HMR_9024_REV: (reversible) | chylomicron [boundary] => chylomicron [extracellular] | several | - | - | -
HMR_9808 | propanoate [extracellular] => propanoate [boundary] | several | - | - | -
HMR_9808_REV: (reversible) | propanoate [boundary] => propanoate [extracellular] | several | - | - | -
HMR_9809 | butyrate [extracellular] => butyrate [boundary] | several | - | - | -
HMR_9809_REV: (reversible) | butyrate [boundary] => butyrate [extracellular] | several | - | - | -
HMR_9810 | valeric acid [extracellular] => valeric acid [boundary] | several | - | - | -
HMR_9810_REV: (reversible) | valeric acid [boundary] => valeric acid [extracellular] | several | - | - | -
HMR_9811 | hexanoic acid [extracellular] => hexanoic acid [boundary] | several | - | - | -
HMR_9811_REV: (reversible) | hexanoic acid [boundary] => hexanoic acid [extracellular] | several | - | - | -
HMR_9812 | heptylic acid [extracellular] => heptylic acid [boundary] | several | - | - | -
HMR_9812_REV: (reversible) | heptylic acid [boundary] => heptylic acid [extracellular] | several | - | - | -
HMR_9813 | octanoic acid [extracellular] => octanoic acid [boundary] | several | - | - | -
HMR_9813_REV: (reversible) | octanoic acid [boundary] => octanoic acid [extracellular] | several | - | - | -
HMR_9814 | nonanoic acid [extracellular] => nonanoic acid [boundary] | several | - | - | -
HMR_9814_REV: (reversible) | nonanoic acid [boundary] => nonanoic acid [extracellular] | several | - | - | -
HMR_9815 | decanoic acid [extracellular] => decanoic acid [boundary] | several | - | - | -
HMR_9815_REV: (reversible) | decanoic acid [boundary] => decanoic acid [extracellular] | several | - | - | -
HMR_9816 | undecylic acid [extracellular] => undecylic acid [boundary] | several | - | - | -
HMR_9816_REV: (reversible) | undecylic acid [boundary] => undecylic acid [extracellular] | several | - | - | -
HMR_9033 | NEFA blood pool in [extracellular] => NEFA blood pool in [boundary] | several | - | - | -
HMR_9033_REV: (reversible) | NEFA blood pool in [boundary] => NEFA blood pool in [extracellular] | several | - | - | -
HMR_9034 | glucose [extracellular] => glucose [boundary] | several | - | - | -
HMR_9034_REV: (reversible) | glucose [boundary] => glucose [extracellular] | several | - | - | -
HMR_9036 | linolenate [extracellular] => linolenate [boundary] | several | - | - | -
HMR_9036_REV: (reversible) | linolenate [boundary] => linolenate [extracellular] | several | - | - | -
HMR_9037 | phytanic acid [extracellular] => phytanic acid [boundary] | several | - | - | -
HMR_9037_REV: (reversible) | phytanic acid [boundary] => phytanic acid [extracellular] | several | - | - | -
HMR_9049 | VLDL [extracellular] => VLDL [boundary] | several | - | - | -
HMR_9049_REV: (reversible) | VLDL [boundary] => VLDL [extracellular] | several | - | - | -
HMR_9052 | chylomicron remnant [extracellular] => chylomicron remnant [boundary] | several | - | - | -
HMR_9052_REV: (reversible) | chylomicron remnant [boundary] => chylomicron remnant [extracellular] | several | - | - | -
HMR_9053 | VLDL remnant [extracellular] => VLDL remnant [boundary] | several | - | - | -
HMR_9053_REV: (reversible) | VLDL remnant [boundary] => VLDL remnant [extracellular] | several | - | - | -
HMR_9055 | LDL remnant [extracellular] => LDL remnant [boundary] | several | - | - | -
HMR_9055_REV: (reversible) | LDL remnant [boundary] => LDL remnant [extracellular] | several | - | - | -
HMR_9074 | sulfate [extracellular] => sulfate [boundary] | several | - | - | -
HMR_9074_REV: (reversible) | sulfate [boundary] => sulfate [extracellular] | several | - | - | -
HMR_9075 | urate [extracellular] => urate [boundary] | several | - | - | -
HMR_9075_REV: (reversible) | urate [boundary] => urate [extracellular] | several | - | - | -
HMR_9076 | Fe2+ [extracellular] => Fe2+ [boundary] | several | - | - | -
HMR_9076_REV: (reversible) | Fe2+ [boundary] => Fe2+ [extracellular] | several | - | - | -
HMR_9078 | HCO3- [extracellular] => HCO3- [boundary] | several | - | - | -
HMR_9078_REV: (reversible) | HCO3- [boundary] => HCO3- [extracellular] | several | - | - | -
HMR_9080 | zinc [extracellular] => zinc [boundary] | several | - | - | -
HMR_9080_REV: (reversible) | zinc [boundary] => zinc [extracellular] | several | - | - | -
HMR_9082 | Ca2+ [extracellular] => Ca2+ [boundary] | several | - | - | -
HMR_9082_REV: (reversible) | Ca2+ [boundary] => Ca2+ [extracellular] | several | - | - | -
HMR_9084 | ethanolamine [extracellular] => ethanolamine [boundary] | several | - | - | -
HMR_9084_REV: (reversible) | ethanolamine [boundary] => ethanolamine [extracellular] | several | - | - | -
HMR_9085 | glycerol [extracellular] => glycerol [boundary] | several | - | - | -
HMR_9085_REV: (reversible) | glycerol [boundary] => glycerol [extracellular] | several | - | - | -
HMR_9086 | acetate [extracellular] => acetate [boundary] | several | - | - | -
HMR_9086_REV: (reversible) | acetate [boundary] => acetate [extracellular] | several | - | - | -
HMR_9087 | ornithine [extracellular] => ornithine [boundary] | several | - | - | -
HMR_9087_REV: (reversible) | ornithine [boundary] => ornithine [extracellular] | several | - | - | -
HMR_9094 | 5-hydroxy-L-tryptophan [extracellular] => 5-hydroxy-L-tryptophan [boundary] | several | - | - | -
HMR_9094_REV: (reversible) | 5-hydroxy-L-tryptophan [boundary] => 5-hydroxy-L-tryptophan [extracellular] | several | - | - | -
HMR_9096 | Fe3+ [extracellular] => Fe3+ [boundary] | several | - | - | -
HMR_9096_REV: (reversible) | Fe3+ [boundary] => Fe3+ [extracellular] | several | - | - | -
HMR_9097 | D-aspartate [extracellular] => D-aspartate [boundary] | several | - | - | -
HMR_9097_REV: (reversible) | D-aspartate [boundary] => D-aspartate [extracellular] | several | - | - | -
HMR_9098 | D-alanine [extracellular] => D-alanine [boundary] | several | - | - | -
HMR_9098_REV: (reversible) | D-alanine [boundary] => D-alanine [extracellular] | several | - | - | -
HMR_9099 | ethanol [extracellular] => ethanol [boundary] | several | - | - | -
HMR_9099_REV: (reversible) | ethanol [boundary] => ethanol [extracellular] | several | - | - | -
HMR_9100 | 5-formyl-THF [extracellular] => 5-formyl-THF [boundary] | several | - | - | -
HMR_9100_REV: (reversible) | 5-formyl-THF [boundary] => 5-formyl-THF [extracellular] | several | - | - | -
HMR_9101 | PNP [extracellular] => PNP [boundary] | several | - | - | -
HMR_9101_REV: (reversible) | PNP [boundary] => PNP [extracellular] | several | - | - | -
HMR_9105 | thiamin-P [extracellular] => thiamin-P [boundary] | several | - | - | -
HMR_9105_REV: (reversible) | thiamin-P [boundary] => thiamin-P [extracellular] | several | - | - | -
HMR_9107 | heme [extracellular] => heme [boundary] | several | - | - | -
HMR_9107_REV: (reversible) | heme [boundary] => heme [extracellular] | several | - | - | -
HMR_9110 | biocytin [extracellular] => biocytin [boundary] | several | - | - | -
HMR_9110_REV: (reversible) | biocytin [boundary] => biocytin [extracellular] | several | - | - | -
HMR_9111 | heparan sulfate proteoglycan [extracellular] => heparan sulfate proteoglycan [boundary] | several | - | - | -
HMR_9111_REV: (reversible) | heparan sulfate proteoglycan [boundary] => heparan sulfate proteoglycan [extracellular] | several | - | - | -
HMR_9113 | keratan sulfate I [extracellular] => keratan sulfate I [boundary] | several | - | - | -
HMR_9113_REV: (reversible) | keratan sulfate I [boundary] => keratan sulfate I [extracellular] | several | - | - | -
HMR_9114 | keratan sulfate I, degradation product 1 [extracellular] => keratan sulfate I, degradation product 1 [boundary] | several | - | - | -
HMR_9114_REV: (reversible) | keratan sulfate I, degradation product 1 [boundary] => keratan sulfate I, degradation product 1 [extracellular] | several | - | - | -
HMR_9115 | keratan sulfate II (core 2-linked) [extracellular] => keratan sulfate II (core 2-linked) [boundary] | several | - | - | -
HMR_9115_REV: (reversible) | keratan sulfate II (core 2-linked) [boundary] => keratan sulfate II (core 2-linked) [extracellular] | several | - | - | -
HMR_9116 | keratan sulfate II (core 4-linked) [extracellular] => keratan sulfate II (core 4-linked) [boundary] | several | - | - | -
HMR_9116_REV: (reversible) | keratan sulfate II (core 4-linked) [boundary] => keratan sulfate II (core 4-linked) [extracellular] | several | - | - | -
HMR_9117 | chondroitin sulfate A (GalNAc4S-GlcA) proteoglycan [extracellular] => chondroitin sulfate A (GalNAc4S-GlcA) proteoglycan [boundary] | several | - | - | -
HMR_9117_REV: (reversible) | chondroitin sulfate A (GalNAc4S-GlcA) proteoglycan [boundary] => chondroitin sulfate A (GalNAc4S-GlcA) proteoglycan [extracellular] | several | - | - | -
HMR_9118 | chondroitin sulfate B - dermatan sulfate (IdoA2S-GalNAc4S) proteoglycan [extracellular] => chondroitin sulfate B - dermatan sulfate (IdoA2S-GalNAc4S) proteoglycan [boundary] | several | - | - | -
HMR_9118_REV: (reversible) | chondroitin sulfate B - dermatan sulfate (IdoA2S-GalNAc4S) proteoglycan [boundary] => chondroitin sulfate B - dermatan sulfate (IdoA2S-GalNAc4S) proteoglycan [extracellular] | several | - | - | -
HMR_9119 | chondroitin sulfate C (GalNAc6S-GlcA) proteoglycan [extracellular] => chondroitin sulfate C (GalNAc6S-GlcA) proteoglycan [boundary] | several | - | - | -
HMR_9119_REV: (reversible) | chondroitin sulfate C (GalNAc6S-GlcA) proteoglycan [boundary] => chondroitin sulfate C (GalNAc6S-GlcA) proteoglycan [extracellular] | several | - | - | -
HMR_9120 | chondroitin sulfate D (GlcNAc6S-GlcA2S) proteoglycan [extracellular] => chondroitin sulfate D (GlcNAc6S-GlcA2S) proteoglycan [boundary] | several | - | - | -
HMR_9120_REV: (reversible) | chondroitin sulfate D (GlcNAc6S-GlcA2S) proteoglycan [boundary] => chondroitin sulfate D (GlcNAc6S-GlcA2S) proteoglycan [extracellular] | several | - | - | -
HMR_9121 | chondroitin sulfate E (GalNAc4,6diS-GlcA) proteoglycan [extracellular] => chondroitin sulfate E (GalNAc4,6diS-GlcA) proteoglycan [boundary] | several | - | - | -
HMR_9121_REV: (reversible) | chondroitin sulfate E (GalNAc4,6diS-GlcA) proteoglycan [boundary] => chondroitin sulfate E (GalNAc4,6diS-GlcA) proteoglycan [extracellular] | several | - | - | -
HMR_9122 | hyaluronate [extracellular] => hyaluronate [boundary] | several | - | - | -
HMR_9122_REV: (reversible) | hyaluronate [boundary] => hyaluronate [extracellular] | several | - | - | -
HMR_9123 | hyaluronan biosynthesis, precursor 1 [extracellular] => hyaluronan biosynthesis, precursor 1 [boundary] | several | - | - | -
HMR_9123_REV: (reversible) | hyaluronan biosynthesis, precursor 1 [boundary] => hyaluronan biosynthesis, precursor 1 [extracellular] | several | - | - | -
HMR_9124 | de-Fuc form of PA6 [extracellular] => de-Fuc form of PA6 [boundary] | several | - | - | -
HMR_9124_REV: (reversible) | de-Fuc form of PA6 [boundary] => de-Fuc form of PA6 [extracellular] | several | - | - | -
HMR_9125 | PA6 [extracellular] => PA6 [boundary] | several | - | - | -
HMR_9125_REV: (reversible) | PA6 [boundary] => PA6 [extracellular] | several | - | - | -
HMR_9126 | n2m2nmasn [extracellular] => n2m2nmasn [boundary] | several | - | - | -
HMR_9126_REV: (reversible) | n2m2nmasn [boundary] => n2m2nmasn [extracellular] | several | - | - | -
HMR_9129 | estradiol-17beta 3-glucuronide [extracellular] => estradiol-17beta 3-glucuronide [boundary] | several | - | - | -
HMR_9129_REV: (reversible) | estradiol-17beta 3-glucuronide [boundary] => estradiol-17beta 3-glucuronide [extracellular] | several | - | - | -
HMR_9131 | sarcosine [extracellular] => sarcosine [boundary] | several | - | - | -
HMR_9131_REV: (reversible) | sarcosine [boundary] => sarcosine [extracellular] | several | - | - | -
HMR_9132 | acetoacetate [extracellular] => acetoacetate [boundary] | several | - | - | -
HMR_9132_REV: (reversible) | acetoacetate [boundary] => acetoacetate [extracellular] | several | - | - | -
HMR_9133 | pyruvate [extracellular] => pyruvate [boundary] | several | - | - | -
HMR_9133_REV: (reversible) | pyruvate [boundary] => pyruvate [extracellular] | several | - | - | -
HMR_9134 | (R)-3-hydroxybutanoate [extracellular] => (R)-3-hydroxybutanoate [boundary] | several | - | - | -
HMR_9134_REV: (reversible) | (R)-3-hydroxybutanoate [boundary] => (R)-3-hydroxybutanoate [extracellular] | several | - | - | -
HMR_9135 | L-lactate [extracellular] => L-lactate [boundary] | several | - | - | -
HMR_9135_REV: (reversible) | L-lactate [boundary] => L-lactate [extracellular] | several | - | - | -
HMR_9136 | D-lactate [extracellular] => D-lactate [boundary] | several | - | - | -
HMR_9136_REV: (reversible) | D-lactate [boundary] => D-lactate [extracellular] | several | - | - | -
HMR_9137 | mannose [extracellular] => mannose [boundary] | several | - | - | -
HMR_9137_REV: (reversible) | mannose [boundary] => mannose [extracellular] | several | - | - | -
HMR_9139 | fructose [extracellular] => fructose [boundary] | several | - | - | -
HMR_9139_REV: (reversible) | fructose [boundary] => fructose [extracellular] | several | - | - | -
HMR_9140 | galactose [extracellular] => galactose [boundary] | several | - | - | -
HMR_9140_REV: (reversible) | galactose [boundary] => galactose [extracellular] | several | - | - | -
HMR_9141 | ADP-ribose [extracellular] => ADP-ribose [boundary] | several | - | - | -
HMR_9141_REV: (reversible) | ADP-ribose [boundary] => ADP-ribose [extracellular] | several | - | - | -
HMR_9143 | riboflavin [extracellular] => riboflavin [boundary] | several | - | - | -
HMR_9143_REV: (reversible) | riboflavin [boundary] => riboflavin [extracellular] | several | - | - | -
HMR_9150 | chloride [extracellular] => chloride [boundary] | several | - | - | -
HMR_9150_REV: (reversible) | chloride [boundary] => chloride [extracellular] | several | - | - | -
HMR_9154 | gamma-tocotrienol [extracellular] => gamma-tocotrienol [boundary] | several | - | - | -
HMR_9154_REV: (reversible) | gamma-tocotrienol [boundary] => gamma-tocotrienol [extracellular] | several | - | - | -
HMR_9156 | dITP [extracellular] => dITP [boundary] | several | - | - | -
HMR_9156_REV: (reversible) | dITP [boundary] => dITP [extracellular] | several | - | - | -
HMR_9159 | thiamin [extracellular] => thiamin [boundary] | several | - | - | -
HMR_9159_REV: (reversible) | thiamin [boundary] => thiamin [extracellular] | several | - | - | -
HMR_9160 | hydrogen-cyanide [extracellular] => hydrogen-cyanide [boundary] | several | - | - | -
HMR_9160_REV: (reversible) | hydrogen-cyanide [boundary] => hydrogen-cyanide [extracellular] | several | - | - | -
HMR_9161 | homoserine [extracellular] => homoserine [boundary] | several | - | - | -
HMR_9161_REV: (reversible) | homoserine [boundary] => homoserine [extracellular] | several | - | - | -
HMR_9163 | leukotriene F4 [extracellular] => leukotriene F4 [boundary] | several | - | - | -
HMR_9163_REV: (reversible) | leukotriene F4 [boundary] => leukotriene F4 [extracellular] | several | - | - | -
HMR_9165 | oxalate [extracellular] => oxalate [boundary] | several | - | - | -
HMR_9165_REV: (reversible) | oxalate [boundary] => oxalate [extracellular] | several | - | - | -
HMR_9166 | chitin-component [extracellular] => chitin-component [boundary] | several | - | - | -
HMR_9166_REV: (reversible) | chitin-component [boundary] => chitin-component [extracellular] | several | - | - | -
HMR_9167 | lipoic acid [extracellular] => lipoic acid [boundary] | several | - | - | -
HMR_9167_REV: (reversible) | lipoic acid [boundary] => lipoic acid [extracellular] | several | - | - | -
HMR_9168 | glucosamine [extracellular] => glucosamine [boundary] | several | - | - | -
HMR_9168_REV: (reversible) | glucosamine [boundary] => glucosamine [extracellular] | several | - | - | -
HMR_9169 | selenate [extracellular] => selenate [boundary] | several | - | - | -
HMR_9169_REV: (reversible) | selenate [boundary] => selenate [extracellular] | several | - | - | -
HMR_9171 | 2-acetyl-1-alkyl-sn-glycero-3-phosphocholine [extracellular] => 2-acetyl-1-alkyl-sn-glycero-3-phosphocholine [boundary] | several | - | - | -
HMR_9171_REV: (reversible) | 2-acetyl-1-alkyl-sn-glycero-3-phosphocholine [boundary] => 2-acetyl-1-alkyl-sn-glycero-3-phosphocholine [extracellular] | several | - | - | -
HMR_9203 | D-xylose [extracellular] => D-xylose [boundary] | several | - | - | -
HMR_9203_REV: (reversible) | D-xylose [boundary] => D-xylose [extracellular] | several | - | - | -
HMR_9205 | 10-formyl-THF [extracellular] => 10-formyl-THF [boundary] | several | - | - | -
HMR_9205_REV: (reversible) | 10-formyl-THF [boundary] => 10-formyl-THF [extracellular] | several | - | - | -
HMR_9206 | 10-formyl-THF-glu(5) [extracellular] => 10-formyl-THF-glu(5) [boundary] | several | - | - | -
HMR_9206_REV: (reversible) | 10-formyl-THF-glu(5) [boundary] => 10-formyl-THF-glu(5) [extracellular] | several | - | - | -
HMR_9207 | 10-formyl-THF-glu(6) [extracellular] => 10-formyl-THF-glu(6) [boundary] | several | - | - | -
HMR_9207_REV: (reversible) | 10-formyl-THF-glu(6) [boundary] => 10-formyl-THF-glu(6) [extracellular] | several | - | - | -
HMR_9208 | 10-formyl-THF-glu(7) [extracellular] => 10-formyl-THF-glu(7) [boundary] | several | - | - | -
HMR_9208_REV: (reversible) | 10-formyl-THF-glu(7) [boundary] => 10-formyl-THF-glu(7) [extracellular] | several | - | - | -
HMR_9216 | 2-hydroxybutyrate [extracellular] => 2-hydroxybutyrate [boundary] | several | - | - | -
HMR_9216_REV: (reversible) | 2-hydroxybutyrate [boundary] => 2-hydroxybutyrate [extracellular] | several | - | - | -
HMR_9219 | L-dopa [extracellular] => L-dopa [boundary] | several | - | - | -
HMR_9219_REV: (reversible) | L-dopa [boundary] => L-dopa [extracellular] | several | - | - | -
HMR_9220 | cGMP [extracellular] => cGMP [boundary] | several | - | - | -
HMR_9220_REV: (reversible) | cGMP [boundary] => cGMP [extracellular] | several | - | - | -
HMR_9230 | 5alpha-dihydrotestosterone-glucuronide [extracellular] => 5alpha-dihydrotestosterone-glucuronide [boundary] | several | - | - | -
HMR_9230_REV: (reversible) | 5alpha-dihydrotestosterone-glucuronide [boundary] => 5alpha-dihydrotestosterone-glucuronide [extracellular] | several | - | - | -
HMR_9232 | pentaglutamyl-folate(DHF) [extracellular] => pentaglutamyl-folate(DHF) [boundary] | several | - | - | -
HMR_9232_REV: (reversible) | pentaglutamyl-folate(DHF) [boundary] => pentaglutamyl-folate(DHF) [extracellular] | several | - | - | -
HMR_9234 | 5-methyl-THF [extracellular] => 5-methyl-THF [boundary] | several | - | - | -
HMR_9234_REV: (reversible) | 5-methyl-THF [boundary] => 5-methyl-THF [extracellular] | several | - | - | -
HMR_9235 | pentaglutamyl-folate(THF) [extracellular] => pentaglutamyl-folate(THF) [boundary] | several | - | - | -
HMR_9235_REV: (reversible) | pentaglutamyl-folate(THF) [boundary] => pentaglutamyl-folate(THF) [extracellular] | several | - | - | -
HMR_9236 | hexaglutamyl-folate(DHF) [extracellular] => hexaglutamyl-folate(DHF) [boundary] | several | - | - | -
HMR_9236_REV: (reversible) | hexaglutamyl-folate(DHF) [boundary] => hexaglutamyl-folate(DHF) [extracellular] | several | - | - | -
HMR_9238 | hexaglutamyl-folate(THF) [extracellular] => hexaglutamyl-folate(THF) [boundary] | several | - | - | -
HMR_9238_REV: (reversible) | hexaglutamyl-folate(THF) [boundary] => hexaglutamyl-folate(THF) [extracellular] | several | - | - | -
HMR_9239 | heptaglutamyl-folate(DHF) [extracellular] => heptaglutamyl-folate(DHF) [boundary] | several | - | - | -
HMR_9239_REV: (reversible) | heptaglutamyl-folate(DHF) [boundary] => heptaglutamyl-folate(DHF) [extracellular] | several | - | - | -
HMR_9240 | heptaglutamyl-folate(THF) [extracellular] => heptaglutamyl-folate(THF) [boundary] | several | - | - | -
HMR_9240_REV: (reversible) | heptaglutamyl-folate(THF) [boundary] => heptaglutamyl-folate(THF) [extracellular] | several | - | - | -
HMR_9243 | acetone [extracellular] => acetone [boundary] | several | - | - | -
HMR_9243_REV: (reversible) | acetone [boundary] => acetone [extracellular] | several | - | - | -
HMR_9253 | adenine [extracellular] => adenine [boundary] | several | - | - | -
HMR_9253_REV: (reversible) | adenine [boundary] => adenine [extracellular] | several | - | - | -
HMR_9254 | adenosine [extracellular] => adenosine [boundary] | several | - | - | -
HMR_9254_REV: (reversible) | adenosine [boundary] => adenosine [extracellular] | several | - | - | -
HMR_9257 | etiocholan-3alpha-ol-17-one 3-glucuronide [extracellular] => etiocholan-3alpha-ol-17-one 3-glucuronide [boundary] | several | - | - | -
HMR_9257_REV: (reversible) | etiocholan-3alpha-ol-17-one 3-glucuronide [boundary] => etiocholan-3alpha-ol-17-one 3-glucuronide [extracellular] | several | - | - | -
HMR_9258 | 1-alkyl-2-lysoglycerol-3-phosphocholine [extracellular] => 1-alkyl-2-lysoglycerol-3-phosphocholine [boundary] | several | - | - | -
HMR_9258_REV: (reversible) | 1-alkyl-2-lysoglycerol-3-phosphocholine [boundary] => 1-alkyl-2-lysoglycerol-3-phosphocholine [extracellular] | several | - | - | -
HMR_9260 | beta-alanine [extracellular] => beta-alanine [boundary] | several | - | - | -
HMR_9260_REV: (reversible) | beta-alanine [boundary] => beta-alanine [extracellular] | several | - | - | -
HMR_9264 | androsterone-glucuronide [extracellular] => androsterone-glucuronide [boundary] | several | - | - | -
HMR_9264_REV: (reversible) | androsterone-glucuronide [boundary] => androsterone-glucuronide [extracellular] | several | - | - | -
HMR_9268 | 20alpha-hydroxy-4-pregnen-3-one [extracellular] => 20alpha-hydroxy-4-pregnen-3-one [boundary] | several | - | - | -
HMR_9268_REV: (reversible) | 20alpha-hydroxy-4-pregnen-3-one [boundary] => 20alpha-hydroxy-4-pregnen-3-one [extracellular] | several | - | - | -
HMR_9269 | aquacob(III)alamin [extracellular] => aquacob(III)alamin [boundary] | several | - | - | -
HMR_9269_REV: (reversible) | aquacob(III)alamin [boundary] => aquacob(III)alamin [extracellular] | several | - | - | -
HMR_9270 | L-arabinose [extracellular] => L-arabinose [boundary] | several | - | - | -
HMR_9270_REV: (reversible) | L-arabinose [boundary] => L-arabinose [extracellular] | several | - | - | -
HMR_9271 | bilirubin-bisglucuronoside [extracellular] => bilirubin-bisglucuronoside [boundary] | several | - | - | -
HMR_9271_REV: (reversible) | bilirubin-bisglucuronoside [boundary] => bilirubin-bisglucuronoside [extracellular] | several | - | - | -
HMR_9272 | bilirubin-monoglucuronoside [extracellular] => bilirubin-monoglucuronoside [boundary] | several | - | - | -
HMR_9272_REV: (reversible) | bilirubin-monoglucuronoside [boundary] => bilirubin-monoglucuronoside [extracellular] | several | - | - | -
HMR_9273 | bilirubin [extracellular] => bilirubin [boundary] | several | - | - | -
HMR_9273_REV: (reversible) | bilirubin [boundary] => bilirubin [extracellular] | several | - | - | -
HMR_9275 | cAMP [extracellular] => cAMP [boundary] | several | - | - | -
HMR_9275_REV: (reversible) | cAMP [boundary] => cAMP [extracellular] | several | - | - | -
HMR_9279 | cys-gly [extracellular] => cys-gly [boundary] | several | - | - | -
HMR_9279_REV: (reversible) | cys-gly [boundary] => cys-gly [extracellular] | several | - | - | -
HMR_9285 | cholesterol [extracellular] => cholesterol [boundary] | several | - | - | -
HMR_9285_REV: (reversible) | cholesterol [boundary] => cholesterol [extracellular] | several | - | - | -
HMR_9286 | citrate [extracellular] => citrate [boundary] | several | - | - | -
HMR_9286_REV: (reversible) | citrate [boundary] => citrate [extracellular] | several | - | - | -
HMR_9290 | creatine [extracellular] => creatine [boundary] | several | - | - | -
HMR_9290_REV: (reversible) | creatine [boundary] => creatine [extracellular] | several | - | - | -
HMR_9291 | cytosine [extracellular] => cytosine [boundary] | several | - | - | -
HMR_9291_REV: (reversible) | cytosine [boundary] => cytosine [extracellular] | several | - | - | -
HMR_9292 | L-carnitine [extracellular] => L-carnitine [boundary] | several | - | - | -
HMR_9292_REV: (reversible) | L-carnitine [boundary] => L-carnitine [extracellular] | several | - | - | -
HMR_9293 | cortisol [extracellular] => cortisol [boundary] | several | - | - | -
HMR_9293_REV: (reversible) | cortisol [boundary] => cortisol [extracellular] | several | - | - | -
HMR_9295 | cytidine [extracellular] => cytidine [boundary] | several | - | - | -
HMR_9295_REV: (reversible) | cytidine [boundary] => cytidine [extracellular] | several | - | - | -
HMR_9296 | deoxycytidine [extracellular] => deoxycytidine [boundary] | several | - | - | -
HMR_9296_REV: (reversible) | deoxycytidine [boundary] => deoxycytidine [extracellular] | several | - | - | -
HMR_9297 | deoxyadenosine [extracellular] => deoxyadenosine [boundary] | several | - | - | -
HMR_9297_REV: (reversible) | deoxyadenosine [boundary] => deoxyadenosine [extracellular] | several | - | - | -
HMR_9300 | deoxyguanosine [extracellular] => deoxyguanosine [boundary] | several | - | - | -
HMR_9300_REV: (reversible) | deoxyguanosine [boundary] => deoxyguanosine [extracellular] | several | - | - | -
HMR_9301 | dehydroascorbic acid [extracellular] => dehydroascorbic acid [boundary] | several | - | - | -
HMR_9301_REV: (reversible) | dehydroascorbic acid [boundary] => dehydroascorbic acid [extracellular] | several | - | - | -
HMR_9302 | dehydroepiandrosterone sulfate [extracellular] => dehydroepiandrosterone sulfate [boundary] | several | - | - | -
HMR_9302_REV: (reversible) | dehydroepiandrosterone sulfate [boundary] => dehydroepiandrosterone sulfate [extracellular] | several | - | - | -
HMR_9303 | dihydrofolate [extracellular] => dihydrofolate [boundary] | several | - | - | -
HMR_9303_REV: (reversible) | dihydrofolate [boundary] => dihydrofolate [extracellular] | several | - | - | -
HMR_9304 | digalactosylceramidesulfate [extracellular] => digalactosylceramidesulfate [boundary] | several | - | - | -
HMR_9304_REV: (reversible) | digalactosylceramidesulfate [boundary] => digalactosylceramidesulfate [extracellular] | several | - | - | -
HMR_9305 | deoxyinosine [extracellular] => deoxyinosine [boundary] | several | - | - | -
HMR_9305_REV: (reversible) | deoxyinosine [boundary] => deoxyinosine [extracellular] | several | - | - | -
HMR_9310 | deoxyuridine [extracellular] => deoxyuridine [boundary] | several | - | - | -
HMR_9310_REV: (reversible) | deoxyuridine [boundary] => deoxyuridine [extracellular] | several | - | - | -
HMR_9315 | 16-glucuronide-estriol [extracellular] => 16-glucuronide-estriol [boundary] | several | - | - | -
HMR_9315_REV: (reversible) | 16-glucuronide-estriol [boundary] => 16-glucuronide-estriol [extracellular] | several | - | - | -
HMR_9316 | estrone-glucuronide [extracellular] => estrone-glucuronide [boundary] | several | - | - | -
HMR_9316_REV: (reversible) | estrone-glucuronide [boundary] => estrone-glucuronide [extracellular] | several | - | - | -
HMR_9317 | estrone 3-sulfate [extracellular] => estrone 3-sulfate [boundary] | several | - | - | -
HMR_9317_REV: (reversible) | estrone 3-sulfate [boundary] => estrone 3-sulfate [extracellular] | several | - | - | -
HMR_9330 | 6-deoxy-L-galactose [extracellular] => 6-deoxy-L-galactose [boundary] | several | - | - | -
HMR_9330_REV: (reversible) | 6-deoxy-L-galactose [boundary] => 6-deoxy-L-galactose [extracellular] | several | - | - | -
HMR_9338 | (5-L-glutamyl)-L-amino acid [extracellular] => (5-L-glutamyl)-L-amino acid [boundary] | several | - | - | -
HMR_9338_REV: (reversible) | (5-L-glutamyl)-L-amino acid [boundary] => (5-L-glutamyl)-L-amino acid [extracellular] | several | - | - | -
HMR_9343 | GMP [extracellular] => GMP [boundary] | several | - | - | -
HMR_9343_REV: (reversible) | GMP [boundary] => GMP [extracellular] | several | - | - | -
HMR_9346 | GQ1b [extracellular] => GQ1b [boundary] | several | - | - | -
HMR_9346_REV: (reversible) | GQ1b [boundary] => GQ1b [extracellular] | several | - | - | -
HMR_9348 | guanosine [extracellular] => guanosine [boundary] | several | - | - | -
HMR_9348_REV: (reversible) | guanosine [boundary] => guanosine [extracellular] | several | - | - | -
HMR_9350 | GSSG [extracellular] => GSSG [boundary] | several | - | - | -
HMR_9350_REV: (reversible) | GSSG [boundary] => GSSG [extracellular] | several | - | - | -
HMR_9351 | GSH [extracellular] => GSH [boundary] | several | - | - | -
HMR_9351_REV: (reversible) | GSH [boundary] => GSH [extracellular] | several | - | - | -
HMR_9353 | guanine [extracellular] => guanine [boundary] | several | - | - | -
HMR_9353_REV: (reversible) | guanine [boundary] => guanine [extracellular] | several | - | - | -
HMR_9358 | hypoxanthine [extracellular] => hypoxanthine [boundary] | several | - | - | -
HMR_9358_REV: (reversible) | hypoxanthine [boundary] => hypoxanthine [extracellular] | several | - | - | -
HMR_9359 | IDP [extracellular] => IDP [boundary] | several | - | - | -
HMR_9359_REV: (reversible) | IDP [boundary] => IDP [extracellular] | several | - | - | -
HMR_9360 | IMP [extracellular] => IMP [boundary] | several | - | - | -
HMR_9360_REV: (reversible) | IMP [boundary] => IMP [extracellular] | several | - | - | -
HMR_9361 | inositol [extracellular] => inositol [boundary] | several | - | - | -
HMR_9361_REV: (reversible) | inositol [boundary] => inositol [extracellular] | several | - | - | -
HMR_9362 | inosine [extracellular] => inosine [boundary] | several | - | - | -
HMR_9362_REV: (reversible) | inosine [boundary] => inosine [extracellular] | several | - | - | -
HMR_9364 | leukotriene A4 [extracellular] => leukotriene A4 [boundary] | several | - | - | -
HMR_9364_REV: (reversible) | leukotriene A4 [boundary] => leukotriene A4 [extracellular] | several | - | - | -
HMR_9365 | leukotriene B4 [extracellular] => leukotriene B4 [boundary] | several | - | - | -
HMR_9365_REV: (reversible) | leukotriene B4 [boundary] => leukotriene B4 [extracellular] | several | - | - | -
HMR_9366 | leukotriene C4 [extracellular] => leukotriene C4 [boundary] | several | - | - | -
HMR_9366_REV: (reversible) | leukotriene C4 [boundary] => leukotriene C4 [extracellular] | several | - | - | -
HMR_9367 | LTD4 [extracellular] => LTD4 [boundary] | several | - | - | -
HMR_9367_REV: (reversible) | LTD4 [boundary] => LTD4 [extracellular] | several | - | - | -